One subsystem of AGORA2 Acinetobacter baumannii WM99c, a genome-scale metabolic model of Acinetobacter baumannii WM99c, version 2.01: 10 reactions and 9 genes.

reaction | equation | compartment | EC | gene rule | PMID
Erythrose 4-phosphate dehydrogenase | D-Erythrose 4-phosphate + H2O + NAD+ <=> 4-Phospho-D-erythronate + 2 H+ + NADH | cytosol | 1.2.1.72 | 945555.3.630.peg | -
Erythronate 4-phosphate (4per) dehydrogenase | 4-Phospho-D-erythronate + NAD+ <=> H+ + NADH + 2-Oxo-3-hydroxy-4-phosphobutanoate | cytosol | 1.1.1.290 | 945555.3.3018_4.peg or 945555.3.792_3.peg | -
O-Phospho-4-hydroxy-L-threonine:2-oxoglutarate aminotransferase | L-glutamate + 2-Oxo-3-hydroxy-4-phosphobutanoate <=> 2-Oxoglutarate + O-Phospho-4-hydroxy-L-threonine | cytosol | 2.6.1.52 | 945555.3.97.peg | -
4-Hydroxy-L-threonine synthase | H2O + O-Phospho-4-hydroxy-L-threonine => 4-Hydroxy-L-threonine + phosphate | cytosol | 4.2.3.1 | ABWM_RS0115995 | -
NAD-dependent threonine 4-phosphate dehydrogenase | NAD+ + O-Phospho-4-hydroxy-L-threonine <=> 2-Amino-3-oxo-4-phosphonooxybutyrate + H+ + NADH | cytosol | 1.1.1.262 | 945555.3.3114_6.peg | -
pyridoxine 5-phosphate synthase | 3-Amino-2-oxopropyl phosphate + 1-deoxy-D-xylulose 5-phosphate => 2 H2O + H+ + Pyridoxine 5-phosphate + phosphate | cytosol | 2.6.99.2 | 945555.3.961.peg | -
Pyridoxine 5-Phosphate Oxidase | O2 + Pyridoxine 5-phosphate => Hydrogen peroxide + Pyridoxal 5-phosphate | cytosol | 1.4.3.5 | 945555.3.764.peg | -
pyridoxine 5-phosphate oxidase (anaerboic | NAD+ + Pyridoxine 5-phosphate => H+ + NADH + Pyridoxal 5-phosphate | cytosol | 1.4.3.5 | - | -
Pyridoxine biosynthesis glutamine amidotransferase | Glyceraldehyde 3-phosphate + L-glutamine + D-ribulose 5-phosphate(2-) => L-glutamate + 3 H2O + H+ + phosphate + Pyridoxal 5-phosphate | cytosol | 2.4.2.- | - | -
Pyridoxamine 5-Phosphate Oxidase | H2O + O2 + Pyridoxamine 5-phosphate => Hydrogen peroxide + Ammonium + Pyridoxal 5-phosphate | cytosol | 1.4.3.5 | ABWM_RS0103980 | -

Subsystem: Vitamin B6 metabolism